Fatty acid metabolism - Nocardia huaxiensis
KEGG pathway nhu01212
Organism: Nocardia huaxiensis (Prokaryotes > Bacteria > Actinomycetota > Nocardia)
Genes are placed on KEGG's reference pathway by orthology. The organism may not use every step.
Class: Pathway map

Fatty acid biosynthesis, elongation (module M00083, complete in this genome)
1) Acetyl-[acyl-carrier protein] + Malonyl-[acyl-carrier protein] => Acetoacetyl-[acp]. Acetyl-[acyl-carrier protein] + Malonyl-[acyl-carrier protein] <=> Acetoacetyl-[acp] + CO2 + Acyl-carrier protein (R04355, EC 2.3.1.179, 2.3.1.-). Catalysed by 3-oxoacyl-[acyl-carrier-protein] synthase II: H0264_08225, H0264_17540; fatty acid synthase, bacteria type: H0264_35910.
2) Acetoacetyl-[acp] => (3R)-3-Hydroxybutanoyl-[acyl-carrier protein]. (3R)-3-Hydroxybutanoyl-[acyl-carrier protein] + NADP+ <=> Acetoacetyl-[acp] + NADPH + H+ (R04533, EC 1.1.1.100, 2.3.1.-). Catalysed by 3-oxoacyl-[acyl-carrier protein] reductase: H0264_00160, fabG (H0264_16150), H0264_22305, H0264_24485, fabG (H0264_26385), H0264_33790; fatty acid synthase, bacteria type: H0264_35910.
3) (3R)-3-Hydroxybutanoyl-[acyl-carrier protein] => But-2-enoyl-[acyl-carrier protein]. (3R)-3-Hydroxybutanoyl-[acyl-carrier protein] <=> But-2-enoyl-[acyl-carrier protein] + H2O (R04428, EC 2.3.1.-). Catalysed by fatty acid synthase, bacteria type: H0264_35910.
4) But-2-enoyl-[acyl-carrier protein] => Butyryl-[acp]. Butyryl-[acp] + NAD+ <=> But-2-enoyl-[acyl-carrier protein] + NADH + H+ (R04429, EC 2.3.1.-). Catalysed by fatty acid synthase, bacteria type: H0264_35910.
5) Butyryl-[acp] + Malonyl-[acyl-carrier protein] => 3-Oxohexanoyl-[acp]. Butyryl-[acp] + Malonyl-[acyl-carrier protein] <=> 3-Oxohexanoyl-[acp] + CO2 + Acyl-carrier protein (R04952, EC 2.3.1.179, 2.3.1.-). Catalysed by 3-oxoacyl-[acyl-carrier-protein] synthase II: H0264_08225, H0264_17540; fatty acid synthase, bacteria type: H0264_35910.
6) 3-Oxohexanoyl-[acp] => (3R)-3-Hydroxyhexanoyl-[acyl-carrier protein]. (3R)-3-Hydroxyhexanoyl-[acyl-carrier protein] + NADP+ <=> 3-Oxohexanoyl-[acp] + NADPH + H+ (R04953, EC 1.1.1.100, 2.3.1.-). Catalysed by 3-oxoacyl-[acyl-carrier protein] reductase: H0264_00160, fabG, H0264_22305, H0264_24485, H0264_33790; fatty acid synthase, bacteria type: H0264_35910.
7) (3R)-3-Hydroxyhexanoyl-[acyl-carrier protein] => trans-Hex-2-enoyl-[acp]. (3R)-3-Hydroxyhexanoyl-[acyl-carrier protein] <=> trans-Hex-2-enoyl-[acp] + H2O (R04954, EC 2.3.1.-). Catalysed by fatty acid synthase, bacteria type: H0264_35910.
8) trans-Hex-2-enoyl-[acp] => Hexanoyl-[acp]. Hexanoyl-[acp] + NAD+ <=> trans-Hex-2-enoyl-[acp] + NADH + H+ (R04955, EC 2.3.1.-). Catalysed by fatty acid synthase, bacteria type: H0264_35910.
9) Hexanoyl-[acp] + Malonyl-[acyl-carrier protein] => 3-Oxooctanoyl-[acp]. Hexanoyl-[acp] + Malonyl-[acyl-carrier protein] <=> 3-Oxooctanoyl-[acp] + CO2 + Acyl-carrier protein (R04957, EC 2.3.1.179, 2.3.1.-). Catalysed by 3-oxoacyl-[acyl-carrier-protein] synthase II: H0264_08225, H0264_17540; fatty acid synthase, bacteria type: H0264_35910.
10) 3-Oxooctanoyl-[acp] => (3R)-3-Hydroxyoctanoyl-[acyl-carrier protein]. (3R)-3-Hydroxyoctanoyl-[acyl-carrier protein] + NADP+ <=> 3-Oxooctanoyl-[acp] + NADPH + H+ (R04536, EC 1.1.1.100, 2.3.1.-). Catalysed by 3-oxoacyl-[acyl-carrier protein] reductase: H0264_00160, fabG, H0264_22305, H0264_24485, H0264_33790; fatty acid synthase, bacteria type: H0264_35910.
11) (3R)-3-Hydroxyoctanoyl-[acyl-carrier protein] => trans-Oct-2-enoyl-[acp]. (3R)-3-Hydroxyoctanoyl-[acyl-carrier protein] <=> trans-Oct-2-enoyl-[acp] + H2O (R04537, EC 2.3.1.-). Catalysed by fatty acid synthase, bacteria type: H0264_35910.
12) trans-Oct-2-enoyl-[acp] => Octanoyl-[acp]. Octanoyl-[acp] + NAD+ <=> trans-Oct-2-enoyl-[acp] + NADH + H+ (R04958, EC 2.3.1.-). Catalysed by fatty acid synthase, bacteria type: H0264_35910.
13) Octanoyl-[acp] + Malonyl-[acyl-carrier protein] => 3-Oxodecanoyl-[acp]. Octanoyl-[acp] + Malonyl-[acyl-carrier protein] <=> 3-Oxodecanoyl-[acp] + CO2 + Acyl-carrier protein (R04960, EC 2.3.1.179, 2.3.1.-). Catalysed by 3-oxoacyl-[acyl-carrier-protein] synthase II: H0264_08225, H0264_17540; fatty acid synthase, bacteria type: H0264_35910.
14) 3-Oxodecanoyl-[acp] => (3R)-3-Hydroxydecanoyl-[acyl-carrier protein]. (3R)-3-Hydroxydecanoyl-[acyl-carrier protein] + NADP+ <=> 3-Oxodecanoyl-[acp] + NADPH (R04534, EC 1.1.1.100, 2.3.1.-). Catalysed by 3-oxoacyl-[acyl-carrier protein] reductase: H0264_00160, fabG, H0264_22305, H0264_24485, H0264_33790; fatty acid synthase, bacteria type: H0264_35910.
15) (3R)-3-Hydroxydecanoyl-[acyl-carrier protein] => trans-Dec-2-enoyl-[acp]. (3R)-3-Hydroxydecanoyl-[acyl-carrier protein] <=> trans-Dec-2-enoyl-[acp] + H2O (R04535, EC 2.3.1.-). Catalysed by fatty acid synthase, bacteria type: H0264_35910.
16) trans-Dec-2-enoyl-[acp] => Decanoyl-[acp]. Decanoyl-[acp] + NAD+ <=> trans-Dec-2-enoyl-[acp] + NADH + H+ (R04961, EC 2.3.1.-). Catalysed by fatty acid synthase, bacteria type: H0264_35910.
17) Decanoyl-[acp] + Malonyl-[acyl-carrier protein] => 3-Oxododecanoyl-[acp]. Decanoyl-[acp] + Malonyl-[acyl-carrier protein] <=> 3-Oxododecanoyl-[acp] + CO2 + Acyl-carrier protein (R04963, EC 2.3.1.179, 2.3.1.-). Catalysed by 3-oxoacyl-[acyl-carrier-protein] synthase II: H0264_08225, H0264_17540; fatty acid synthase, bacteria type: H0264_35910.
18) 3-Oxododecanoyl-[acp] => (3R)-3-Hydroxydodecanoyl-[acyl-carrier protein]. (3R)-3-Hydroxydodecanoyl-[acyl-carrier protein] + NADP+ <=> 3-Oxododecanoyl-[acp] + NADPH + H+ (R04964, EC 1.1.1.100, 2.3.1.-). Catalysed by 3-oxoacyl-[acyl-carrier protein] reductase: H0264_00160, fabG, H0264_22305, H0264_24485, H0264_33790; fatty acid synthase, bacteria type: H0264_35910.
19) (3R)-3-Hydroxydodecanoyl-[acyl-carrier protein] => trans-Dodec-2-enoyl-[acp]. (3R)-3-Hydroxydodecanoyl-[acyl-carrier protein] <=> trans-Dodec-2-enoyl-[acp] + H2O (R04965, EC 2.3.1.-). Catalysed by fatty acid synthase, bacteria type: H0264_35910.
20) trans-Dodec-2-enoyl-[acp] => Dodecanoyl-[acyl-carrier protein]. Dodecanoyl-[acyl-carrier protein] + NAD+ <=> trans-Dodec-2-enoyl-[acp] + NADH + H+ (R04724, EC 2.3.1.-). Catalysed by fatty acid synthase, bacteria type: H0264_35910.
21) Dodecanoyl-[acyl-carrier protein] + Malonyl-[acyl-carrier protein] => 3-Oxotetradecanoyl-[acp]. Dodecanoyl-[acyl-carrier protein] + Malonyl-[acyl-carrier protein] <=> 3-Oxotetradecanoyl-[acp] + CO2 + Acyl-carrier protein (R04726, EC 2.3.1.179, 2.3.1.-). Catalysed by 3-oxoacyl-[acyl-carrier-protein] synthase II: H0264_08225, H0264_17540; fatty acid synthase, bacteria type: H0264_35910.
22) 3-Oxotetradecanoyl-[acp] => (3R)-3-Hydroxytetradecanoyl-[acyl-carrier protein]. (3R)-3-Hydroxytetradecanoyl-[acyl-carrier protein] + NADP+ <=> 3-Oxotetradecanoyl-[acp] + NADPH + H+ (R04566, EC 1.1.1.100, 2.3.1.-). Catalysed by 3-oxoacyl-[acyl-carrier protein] reductase: H0264_00160, fabG, H0264_22305, H0264_24485, H0264_33790; fatty acid synthase, bacteria type: H0264_35910.
23) (3R)-3-Hydroxytetradecanoyl-[acyl-carrier protein] => trans-Tetradec-2-enoyl-[acp]. (3R)-3-Hydroxytetradecanoyl-[acyl-carrier protein] <=> trans-Tetradec-2-enoyl-[acp] + H2O (R04568, EC 2.3.1.-). Catalysed by fatty acid synthase, bacteria type: H0264_35910.
24) trans-Tetradec-2-enoyl-[acp] => Tetradecanoyl-[acp]. Tetradecanoyl-[acp] + NAD+ <=> trans-Tetradec-2-enoyl-[acp] + NADH + H+ (R04966, EC 2.3.1.-). Catalysed by fatty acid synthase, bacteria type: H0264_35910.
25) Tetradecanoyl-[acp] + Malonyl-[acyl-carrier protein] => 3-Oxohexadecanoyl-[acp]. Tetradecanoyl-[acp] + Malonyl-[acyl-carrier protein] <=> 3-Oxohexadecanoyl-[acp] + CO2 + Acyl-carrier protein (R04968, EC 2.3.1.179, 2.3.1.-). Catalysed by 3-oxoacyl-[acyl-carrier-protein] synthase II: H0264_08225, H0264_17540; fatty acid synthase, bacteria type: H0264_35910.
26) 3-Oxohexadecanoyl-[acp] => (3R)-3-Hydroxypalmitoyl-[acyl-carrier protein]. (3R)-3-Hydroxypalmitoyl-[acyl-carrier protein] + NADP+ <=> 3-Oxohexadecanoyl-[acp] + NADPH + H+ (R04543, EC 1.1.1.100, 2.3.1.-). Catalysed by 3-oxoacyl-[acyl-carrier protein] reductase: H0264_00160, fabG, H0264_22305, H0264_24485, H0264_33790; fatty acid synthase, bacteria type: H0264_35910.
27) (3R)-3-Hydroxypalmitoyl-[acyl-carrier protein] => trans-Hexadec-2-enoyl-[acp]. (3R)-3-Hydroxypalmitoyl-[acyl-carrier protein] <=> trans-Hexadec-2-enoyl-[acp] + H2O (R04544, EC 2.3.1.-). Catalysed by fatty acid synthase, bacteria type: H0264_35910.
28) trans-Hexadec-2-enoyl-[acp] => Hexadecanoyl-[acp]. Hexadecanoyl-[acp] + NAD+ <=> trans-Hexadec-2-enoyl-[acp] + NADH + H+ (R04969, EC 2.3.1.-). Catalysed by fatty acid synthase, bacteria type: H0264_35910.

beta-Oxidation (module M00087, complete in this genome)
1) Palmitoyl-CoA => trans-Hexadec-2-enoyl-CoA. Palmitoyl-CoA + FAD <=> trans-Hexadec-2-enoyl-CoA + FADH2 (R01279, EC 1.3.3.6, 1.3.8.7, 1.3.8.8). Catalysed by acyl-CoA oxidase: H0264_19940, H0264_23195; acyl-CoA dehydrogenase: H0264_03585, H0264_13090, H0264_20050, H0264_24660, H0264_26525, H0264_36025, H0264_37335, H0264_37490; long-chain-acyl-CoA dehydrogenase: H0264_16155, H0264_27470, H0264_30800.
2) trans-Hexadec-2-enoyl-CoA <=> (S)-3-Hydroxyhexadecanoyl-CoA. (S)-3-Hydroxyhexadecanoyl-CoA <=> trans-Hexadec-2-enoyl-CoA + H2O (R04738, EC 4.2.1.17). Catalysed by enoyl-CoA hydratase: H0264_07445, H0264_27275, H0264_29385, H0264_33750; 3-hydroxyacyl-CoA dehydrogenase / enoyl-CoA hydratase / 3-hydroxybutyryl-CoA epimerase: H0264_02565, H0264_26440, H0264_26630, H0264_36015.
3) (S)-3-Hydroxyhexadecanoyl-CoA <=> 3-Oxopalmitoyl-CoA. (S)-3-Hydroxyhexadecanoyl-CoA + NAD+ <=> 3-Oxopalmitoyl-CoA + NADH + H+ (R04737, EC 1.1.1.35). Catalysed by 3-hydroxyacyl-CoA dehydrogenase / enoyl-CoA hydratase / 3-hydroxybutyryl-CoA epimerase: H0264_02565, H0264_26440, H0264_26630, H0264_36015.
4) 3-Oxopalmitoyl-CoA <=> Tetradecanoyl-CoA + Acetyl-CoA. Tetradecanoyl-CoA + Acetyl-CoA <=> CoA + 3-Oxopalmitoyl-CoA (R03991, EC 2.3.1.16). Catalysed by acetyl-CoA acyltransferase: H0264_00545, H0264_03940, H0264_04030, H0264_06715, H0264_12360, H0264_12785, H0264_21640, H0264_27235.
5) Tetradecanoyl-CoA => trans-Tetradec-2-enoyl-CoA. Tetradecanoyl-CoA + FAD <=> trans-Tetradec-2-enoyl-CoA + FADH2 (R03990, EC 1.3.3.6, 1.3.8.7, 1.3.8.8). Catalysed by acyl-CoA oxidase: H0264_19940, H0264_23195; acyl-CoA dehydrogenase: H0264_03585, H0264_13090, H0264_20050, H0264_24660, H0264_26525, H0264_36025, H0264_37335, H0264_37490; long-chain-acyl-CoA dehydrogenase: H0264_16155, H0264_27470, H0264_30800.
6) trans-Tetradec-2-enoyl-CoA <=> (S)-3-Hydroxytetradecanoyl-CoA. (S)-3-Hydroxytetradecanoyl-CoA <=> trans-Tetradec-2-enoyl-CoA + H2O (R04740, EC 4.2.1.17). Catalysed by enoyl-CoA hydratase: H0264_07445, H0264_27275, H0264_29385, H0264_33750; 3-hydroxyacyl-CoA dehydrogenase / enoyl-CoA hydratase / 3-hydroxybutyryl-CoA epimerase: H0264_02565, H0264_26440, H0264_26630, H0264_36015.
7) (S)-3-Hydroxytetradecanoyl-CoA <=> 3-Oxotetradecanoyl-CoA. (S)-3-Hydroxytetradecanoyl-CoA + NAD+ <=> 3-Oxotetradecanoyl-CoA + NADH (R04739, EC 1.1.1.35). Catalysed by 3-hydroxyacyl-CoA dehydrogenase / enoyl-CoA hydratase / 3-hydroxybutyryl-CoA epimerase: H0264_02565, H0264_26440, H0264_26630, H0264_36015.
8) 3-Oxotetradecanoyl-CoA <=> Lauroyl-CoA + Acetyl-CoA. Lauroyl-CoA + Acetyl-CoA <=> CoA + 3-Oxotetradecanoyl-CoA (R03858, EC 2.3.1.16). Catalysed by acetyl-CoA acyltransferase: H0264_00545, H0264_03940, H0264_04030, H0264_06715, H0264_12360, H0264_12785, H0264_21640, H0264_27235.
9) Lauroyl-CoA => 2-trans-Dodecenoyl-CoA. Lauroyl-CoA + FAD <=> 2-trans-Dodecenoyl-CoA + FADH2 (R03857, EC 1.3.3.6, 1.3.8.7, 1.3.8.8). Catalysed by acyl-CoA oxidase: H0264_19940, H0264_23195; acyl-CoA dehydrogenase: H0264_03585, H0264_13090, H0264_20050, H0264_24660, H0264_26525, H0264_36025, H0264_37335, H0264_37490; long-chain-acyl-CoA dehydrogenase: H0264_16155, H0264_27470, H0264_30800.
10) 2-trans-Dodecenoyl-CoA <=> (S)-3-Hydroxydodecanoyl-CoA. (S)-3-Hydroxydodecanoyl-CoA <=> 2-trans-Dodecenoyl-CoA + H2O (R04170, EC 4.2.1.17). Catalysed by enoyl-CoA hydratase: H0264_07445, H0264_27275, H0264_29385, H0264_33750; 3-hydroxyacyl-CoA dehydrogenase / enoyl-CoA hydratase / 3-hydroxybutyryl-CoA epimerase: H0264_02565, H0264_26440, H0264_26630, H0264_36015.
11) (S)-3-Hydroxydodecanoyl-CoA <=> 3-Oxododecanoyl-CoA. (S)-3-Hydroxydodecanoyl-CoA + NAD+ <=> 3-Oxododecanoyl-CoA + NADH + H+ (R04741, EC 1.1.1.35). Catalysed by 3-hydroxyacyl-CoA dehydrogenase / enoyl-CoA hydratase / 3-hydroxybutyryl-CoA epimerase: H0264_02565, H0264_26440, H0264_26630, H0264_36015.
12) 3-Oxododecanoyl-CoA <=> Decanoyl-CoA + Acetyl-CoA. Decanoyl-CoA + Acetyl-CoA <=> CoA + 3-Oxododecanoyl-CoA (R04742, EC 2.3.1.16). Catalysed by acetyl-CoA acyltransferase: H0264_00545, H0264_03940, H0264_04030, H0264_06715, H0264_12360, H0264_12785, H0264_21640, H0264_27235.
13) Decanoyl-CoA => trans-Dec-2-enoyl-CoA. Decanoyl-CoA + FAD <=> trans-Dec-2-enoyl-CoA + FADH2 (R04754, EC 1.3.3.6, 1.3.8.7, 1.3.8.8). Catalysed by acyl-CoA oxidase: H0264_19940, H0264_23195; acyl-CoA dehydrogenase: H0264_03585, H0264_13090, H0264_20050, H0264_24660, H0264_26525, H0264_36025, H0264_37335, H0264_37490; long-chain-acyl-CoA dehydrogenase: H0264_16155, H0264_27470, H0264_30800.
14) trans-Dec-2-enoyl-CoA <=> (S)-Hydroxydecanoyl-CoA. (S)-Hydroxydecanoyl-CoA <=> trans-Dec-2-enoyl-CoA + H2O (R04744, EC 4.2.1.17). Catalysed by enoyl-CoA hydratase: H0264_07445, H0264_27275, H0264_29385, H0264_33750; 3-hydroxyacyl-CoA dehydrogenase / enoyl-CoA hydratase / 3-hydroxybutyryl-CoA epimerase: H0264_02565, H0264_26440, H0264_26630, H0264_36015.
15) (S)-Hydroxydecanoyl-CoA <=> 3-Oxodecanoyl-CoA. Reaction R04743. No gene is listed for this step.
16) 3-Oxodecanoyl-CoA <=> Octanoyl-CoA + Acetyl-CoA. Octanoyl-CoA + Acetyl-CoA <=> CoA + 3-Oxodecanoyl-CoA (R03778, EC 2.3.1.16). Catalysed by acetyl-CoA acyltransferase: H0264_00545, H0264_03940, H0264_04030, H0264_06715, H0264_12360, H0264_12785, H0264_21640, H0264_27235.
17) Octanoyl-CoA => trans-Oct-2-enoyl-CoA. Octanoyl-CoA + FAD <=> trans-Oct-2-enoyl-CoA + FADH2 (R03777, EC 1.3.3.6, 1.3.8.7, 1.3.8.8). Catalysed by acyl-CoA oxidase: H0264_19940, H0264_23195; acyl-CoA dehydrogenase: H0264_03585, H0264_13090, H0264_20050, H0264_24660, H0264_26525, H0264_36025, H0264_37335, H0264_37490; long-chain-acyl-CoA dehydrogenase: H0264_16155, H0264_27470, H0264_30800.
18) trans-Oct-2-enoyl-CoA <=> (S)-3-Hydroxyoctanoyl-CoA. (S)-3-Hydroxyoctanoyl-CoA <=> trans-Oct-2-enoyl-CoA + H2O (R04746, EC 4.2.1.17). Catalysed by enoyl-CoA hydratase: H0264_07445, H0264_27275, H0264_29385, H0264_33750; 3-hydroxyacyl-CoA dehydrogenase / enoyl-CoA hydratase / 3-hydroxybutyryl-CoA epimerase: H0264_02565, H0264_26440, H0264_26630, H0264_36015.
19) (S)-3-Hydroxyoctanoyl-CoA <=> 3-Oxooctanoyl-CoA. (S)-3-Hydroxyoctanoyl-CoA + NAD+ <=> 3-Oxooctanoyl-CoA + NADH + H+ (R04745, EC 1.1.1.35). Catalysed by 3-hydroxyacyl-CoA dehydrogenase / enoyl-CoA hydratase / 3-hydroxybutyryl-CoA epimerase: H0264_02565, H0264_26440, H0264_26630, H0264_36015.
20) 3-Oxooctanoyl-CoA <=> Hexanoyl-CoA + Acetyl-CoA. Hexanoyl-CoA + Acetyl-CoA <=> CoA + 3-Oxooctanoyl-CoA (R04747, EC 2.3.1.16). Catalysed by acetyl-CoA acyltransferase: H0264_00545, H0264_03940, H0264_04030, H0264_06715, H0264_12360, H0264_12785, H0264_21640, H0264_27235.
21) Hexanoyl-CoA => trans-Hex-2-enoyl-CoA. Hexanoyl-CoA + FAD <=> trans-Hex-2-enoyl-CoA + FADH2 (R04751, EC 1.3.3.6, 1.3.8.7, 1.3.8.8). Catalysed by acyl-CoA oxidase: H0264_19940, H0264_23195; acyl-CoA dehydrogenase: H0264_03585, H0264_13090, H0264_20050, H0264_24660, H0264_26525, H0264_36025, H0264_37335, H0264_37490; long-chain-acyl-CoA dehydrogenase: H0264_16155, H0264_27470, H0264_30800.
22) trans-Hex-2-enoyl-CoA <=> (S)-Hydroxyhexanoyl-CoA. (S)-Hydroxyhexanoyl-CoA <=> trans-Hex-2-enoyl-CoA + H2O (R04749, EC 4.2.1.17). Catalysed by enoyl-CoA hydratase: H0264_07445, H0264_27275, H0264_29385, H0264_33750; 3-hydroxyacyl-CoA dehydrogenase / enoyl-CoA hydratase / 3-hydroxybutyryl-CoA epimerase: H0264_02565, H0264_26440, H0264_26630, H0264_36015.
23) (S)-Hydroxyhexanoyl-CoA <=> 3-Oxohexanoyl-CoA. (S)-Hydroxyhexanoyl-CoA + NAD+ <=> 3-Oxohexanoyl-CoA + NADH + H+ (R04748, EC 1.1.1.35). Catalysed by 3-hydroxyacyl-CoA dehydrogenase / enoyl-CoA hydratase / 3-hydroxybutyryl-CoA epimerase: H0264_02565, H0264_26440, H0264_26630, H0264_36015.
24) 3-Oxohexanoyl-CoA <=> Butanoyl-CoA + Acetyl-CoA. Acetyl-CoA + Butanoyl-CoA <=> CoA + 3-Oxohexanoyl-CoA (R01177, EC 2.3.1.16, 2.3.1.9). Catalysed by acetyl-CoA C-acetyltransferase: H0264_00165, H0264_00875, H0264_02560, H0264_04050, H0264_10755, H0264_19290, H0264_19300, H0264_23875, H0264_26430, H0264_26445, H0264_26625, H0264_36020, H0264_37095; acetyl-CoA acyltransferase: H0264_00545, H0264_03940, H0264_04030, H0264_06715, H0264_12360, H0264_12785, H0264_21640, H0264_27235.
25) Butanoyl-CoA <=> Crotonoyl-CoA. Butanoyl-CoA + FAD <=> FADH2 + Crotonoyl-CoA (R01175, EC 1.3.3.6, 1.3.8.7). Catalysed by acyl-CoA oxidase: H0264_19940, H0264_23195; acyl-CoA dehydrogenase: H0264_03585, H0264_13090, H0264_20050, H0264_24660, H0264_26525, H0264_36025, H0264_37335, H0264_37490.
26) Crotonoyl-CoA <=> (S)-3-Hydroxybutanoyl-CoA. (S)-3-Hydroxybutanoyl-CoA <=> Crotonoyl-CoA + H2O (R03026, EC 4.2.1.17). Catalysed by enoyl-CoA hydratase: H0264_07445, H0264_27275, H0264_29385, H0264_33750; 3-hydroxyacyl-CoA dehydrogenase / enoyl-CoA hydratase / 3-hydroxybutyryl-CoA epimerase: H0264_02565, H0264_26440, H0264_26630, H0264_36015.
27) (S)-3-Hydroxybutanoyl-CoA <=> Acetoacetyl-CoA. (S)-3-Hydroxybutanoyl-CoA + NAD+ <=> Acetoacetyl-CoA + NADH + H+ (R01975, EC 1.1.1.35). Catalysed by 3-hydroxyacyl-CoA dehydrogenase / enoyl-CoA hydratase / 3-hydroxybutyryl-CoA epimerase: H0264_02565, H0264_26440, H0264_26630, H0264_36015.
28) Acetoacetyl-CoA <=> Acetyl-CoA. 2 Acetyl-CoA <=> CoA + Acetoacetyl-CoA (R00238, EC 2.3.1.16, 2.3.1.9). Catalysed by acetyl-CoA C-acetyltransferase: H0264_00165, H0264_00875, H0264_02560, H0264_04050, H0264_10755, H0264_19290, H0264_19300, H0264_23875, H0264_26430, H0264_26445, H0264_26625, H0264_36020, H0264_37095; acetyl-CoA acyltransferase: H0264_00545, H0264_03940, H0264_04030, H0264_06715, H0264_12360, H0264_12785, H0264_21640, H0264_27235.

Fatty acid biosynthesis, initiation (module M00082, complete in this genome)
1) Acetyl-CoA => Malonyl-CoA. ATP + Acetyl-CoA + HCO3- <=> ADP + Orthophosphate + Malonyl-CoA (R00742, EC 6.4.1.2). Catalysed by acetyl-CoA carboxylase biotin carboxyl carrier protein: H0264_12495; acetyl-CoA/propionyl-CoA/long-chain acyl-CoA carboxylase, biotin carboxylase, biotin carboxyl carrier protein: H0264_07115; acetyl-CoA/propionyl-CoA carboxylase carboxyl transferase subunit: H0264_15060.
2) Malonyl-CoA => Malonyl-[acyl-carrier protein]. Malonyl-CoA + Acyl-carrier protein <=> CoA + Malonyl-[acyl-carrier protein] (R01626, EC 2.3.1.39, 2.3.1.-). Catalysed by [acyl-carrier-protein] S-malonyltransferase: H0264_15075; fatty acid synthase, bacteria type: H0264_35910.
3) From the substrate of step 1: Acetyl-CoA => Acetyl-[acyl-carrier protein]. Acetyl-CoA + Acyl-carrier protein <=> CoA + Acetyl-[acyl-carrier protein] (R01624, EC 2.3.1.-). Catalysed by fatty acid synthase, bacteria type: H0264_35910.
4) Acetyl-[acyl-carrier protein] + Malonyl-[acyl-carrier protein] => Acetoacetyl-[acp]. Reaction R04355 (H0264_08225, H0264_17540, H0264_35910), as in step 1 of module M00083.
- Alternative to steps 3-4: Acetyl-CoA + Malonyl-[acyl-carrier protein] => Acetoacetyl-[acp]. Acetyl-CoA + Malonyl-[acyl-carrier protein] <=> Acetoacetyl-[acp] + CoA + CO2 (R10707, EC 2.3.1.180). Catalysed by 3-oxoacyl-[acyl-carrier-protein] synthase III: H0264_00425, H0264_08220, H0264_10055, H0264_11265, H0264_19105, H0264_19110, H0264_22040, H0264_22555, H0264_30760, H0264_35205, H0264_35210.

Further reactions
- (6Z,9Z,12Z,15Z,18Z,21Z)-Tetracosahexaenoyl-CoA => (2E,6Z,9Z,12Z,15Z,18Z,21Z)-Tetracosaheptaenoyl-CoA. (6Z,9Z,12Z,15Z,18Z,21Z)-Tetracosahexaenoyl-CoA + Oxygen <=> (2E,6Z,9Z,12Z,15Z,18Z,21Z)-Tetracosaheptaenoyl-CoA + Hydrogen peroxide (R07934, EC 1.3.3.6). Catalysed by acyl-CoA oxidase: H0264_19940, H0264_23195.
- (6Z,9Z,12Z,15Z,18Z)-Tetracosapentaenoyl-CoA => (2E,6Z,9Z,12Z,15Z,18Z)-Tetracosahexaenoyl-CoA. (6Z,9Z,12Z,15Z,18Z)-Tetracosapentaenoyl-CoA + Oxygen <=> (2E,6Z,9Z,12Z,15Z,18Z)-Tetracosahexaenoyl-CoA + Hydrogen peroxide (R07950, EC 1.3.3.6). Catalysed by acyl-CoA oxidase: H0264_19940, H0264_23195.
- Hexadecanoic acid => Palmitoyl-CoA. ATP + Hexadecanoic acid + CoA <=> AMP + Palmitoyl-CoA + Diphosphate (R01280, EC 6.2.1.3). Catalysed by long-chain-fatty-acid---CoA ligase: H0264_10950, H0264_11795, H0264_16160, H0264_31780.
- Hexadecanoyl-[acp] => 3-Oxostearoyl-[acp]. Hexadecanoyl-[acp] + Malonyl-[acyl-carrier protein] <=> 3-Oxostearoyl-[acp] + Acyl-carrier protein + CO2 (R07762, EC 2.3.1.179, 2.3.1.-). Catalysed by 3-oxoacyl-[acyl-carrier-protein] synthase II: H0264_08225, H0264_17540; fatty acid synthase, bacteria type: H0264_35910.
- 3-Oxostearoyl-[acp] => (3R)-3-Hydroxyoctadecanoyl-[acyl-carrier protein]. 3-Oxostearoyl-[acp] + NADPH + H+ <=> (3R)-3-Hydroxyoctadecanoyl-[acyl-carrier protein] + NADP+ (R07763, EC 1.1.1.100, 2.3.1.-). Catalysed by 3-oxoacyl-[acyl-carrier protein] reductase: H0264_00160, fabG, H0264_22305, H0264_24485, H0264_33790; fatty acid synthase, bacteria type: H0264_35910.
- (3R)-3-Hydroxyoctadecanoyl-[acyl-carrier protein] => (2E)-Octadecenoyl-[acp]. (3R)-3-Hydroxyoctadecanoyl-[acyl-carrier protein] <=> (2E)-Octadecenoyl-[acp] + H2O (R07764, EC 2.3.1.-). Catalysed by fatty acid synthase, bacteria type: H0264_35910.
- (2E)-Octadecenoyl-[acp] => Octadecanoyl-[acyl-carrier protein]. (2E)-Octadecenoyl-[acp] + NADH + H+ <=> Octadecanoyl-[acyl-carrier protein] + NAD+ (R07765, EC 2.3.1.-). Catalysed by fatty acid synthase, bacteria type: H0264_35910.
- Links Octadecanoyl-[acyl-carrier protein] and Oleoyl-[acyl-carrier protein]. Octadecanoyl-[acyl-carrier protein] + 2 Reduced ferredoxin + Oxygen + 2 H+ <=> Oleoyl-[acyl-carrier protein] + 2 Oxidized ferredoxin + 2 H2O (R03370, EC 1.14.19.2). Catalysed by acyl-[acyl-carrier protein] desaturase: H0264_04615, H0264_07150, H0264_11110, H0264_24770, H0264_30285, H0264_36755.
- Hexadecanoyl-[acp] => Palmitoyl-CoA. Hexadecanoyl-[acp] + CoA <=> Palmitoyl-CoA + Acyl-carrier protein (R10700, EC 2.3.1.-). Catalysed by fatty acid synthase, bacteria type: H0264_35910.
- Links Stearoyl-CoA and Oleoyl-CoA. Stearoyl-CoA + NADPH + H+ + Oxygen <=> Oleoyl-CoA + NADP+ + 2 H2O (R12048, EC 1.14.19.-). Catalysed by NADPH-dependent stearoyl-CoA 9-desaturase: H0264_05325, H0264_05375, H0264_12385, H0264_12390, H0264_35400; stearoyl-CoA 9-desaturase NADPH oxidoreductase: H0264_12395, H0264_35405.

Modules complete in this genome
- beta-Oxidation, acyl-CoA synthesis (M00086)
- Fatty acid biosynthesis, initiation (M00082)
- Fatty acid biosynthesis, elongation (M00083)
- beta-Oxidation (M00087)
